Polyprenyl Metabolism in an organism or community that the file does not name
Subsystem of SRR9220216.asm1 (Gibbons-Lab/2021_microbiome_course_data), a genome-scale metabolic model of an organism or community that the file does not name. It holds 6 reactions and 4 genes.
The model file names no subsystems; reactions are grouped by the subsystem or pathway that their identifiers have in BiGG, VMH, KEGG or MetaCyc, so a group may be only a fragment of its pathway.

1. HMEDS
   2-C-methyl-D-erythritol 2,4-cyclodiphosphate + 2 Reduced ferredoxin -> 2 Oxidized ferredoxin + H2O + Hmbpp c  (cytosol)
   Genes: k141_128_62

2. HMEDR
   2 H+ + Hmbpp c + NADH -> H2O + Isopentenyl diphosphate + NAD+  (cytosol)
   Genes: k141_283_82

3. Decaprenyl synthase, EC 2.5.1.91
   Farnesyl diphosphate + 7 Isopentenyl diphosphate -> All trans Decaprenyl diphosphate + 7 Diphosphate  (cytosol)
   Genes: k141_28_39 or k141_84_36

4. Undecaprenyl-diphosphate synthase
   All trans Decaprenyl diphosphate + Isopentenyl diphosphate + H+ -> Diphosphate + Undecaprenyl diphosphate  (cytosol)
   Genes: k141_28_39

5. IPDPUDCT
   Geranylgeranyl diphosphate + 7 Isopentenyl diphosphate + H+ -> 7 Diphosphate + Undecaprenyl diphosphate  (cytosol)
   Genes: k141_28_39

6. 2C-methyl-D-erythritol 2,4 cyclodiphosphate dehydratase
   2-C-methyl-D-erythritol 2,4-cyclodiphosphate + H+ -> 1-hydroxy-2-methyl-2-(E)-butenyl 4-diphosphate + H2O  (cytosol)
   Genes: k141_128_62

Genes: k141_28_39, k141_84_36, k141_283_82, k141_128_62